# Microbial metabolism in diverse environments - Corynebacterium simulans
KEGG pathway csp01120
Organism: Corynebacterium simulans (Prokaryotes > Bacteria > Actinomycetota > Corynebacterium)
Genes are placed on KEGG's reference pathway by orthology. The organism may not use every step.
Class: Pathway map

Pentose phosphate pathway (Pentose phosphate cycle) (module M00004, complete in this genome):
1) beta-D-Glucose 6-phosphate <=> D-Glucono-1,5-lactone 6-phosphate. beta-D-Glucose 6-phosphate + NADP+ <=> D-Glucono-1,5-lactone 6-phosphate + NADPH + H+ (R02736, EC 1.1.1.363, 1.1.1.49). Catalysed by glucose-6-phosphate 1-dehydrogenase: zwf (WM42_0146). Alternatively: beta-D-Glucose 6-phosphate + NAD+ <=> D-Glucono-1,5-lactone 6-phosphate + NADH + H+ (R10907, EC 1.1.1.363). Catalysed by glucose-6-phosphate 1-dehydrogenase: zwf.
2) D-Glucono-1,5-lactone 6-phosphate <=> 6-Phospho-D-gluconate. D-Glucono-1,5-lactone 6-phosphate + H2O <=> 6-Phospho-D-gluconate (R02035, EC 3.1.1.31). Catalysed by 6-phosphogluconolactonase: pgl (WM42_0148).
3) 6-Phospho-D-gluconate <=> D-Ribulose 5-phosphate. 6-Phospho-D-gluconate + NADP+ <=> D-Ribulose 5-phosphate + CO2 + NADPH + H+ (R01528, EC 1.1.1.44). Catalysed by 6-phosphogluconate dehydrogenase: gnd (WM42_0066). Alternatively: 6-Phospho-D-gluconate + NAD+ <=> D-Ribulose 5-phosphate + CO2 + NADH + H+ (R10221, EC 1.1.1.343). Catalysed by 6-phosphogluconate dehydrogenase: gnd.
4) D-Ribulose 5-phosphate <=> D-Xylulose 5-phosphate (R01529, EC 5.1.3.1). Catalysed by ribulose-phosphate 3-epimerase: rpe (WM42_0162).
5) From the product of step 3: D-Ribulose 5-phosphate <=> D-Ribose 5-phosphate. D-Ribose 5-phosphate <=> D-Ribulose 5-phosphate (R01056, EC 5.3.1.6). Catalysed by ribose 5-phosphate isomerase B: rpiB (WM42_1977).
6) D-Ribose 5-phosphate + D-Xylulose 5-phosphate <=> Sedoheptulose 7-phosphate + D-Glyceraldehyde 3-phosphate. Sedoheptulose 7-phosphate + D-Glyceraldehyde 3-phosphate <=> D-Ribose 5-phosphate + D-Xylulose 5-phosphate (R01641, EC 2.2.1.1). Catalysed by transketolase: tkt (WM42_0144).
7) Sedoheptulose 7-phosphate + D-Glyceraldehyde 3-phosphate <=> D-Erythrose 4-phosphate + D-Fructose 6-phosphate (R08575, EC 2.2.1.2). Catalysed by transaldolase: tal (WM42_0145).
8) D-Erythrose 4-phosphate + D-Xylulose 5-phosphate <=> D-Fructose 6-phosphate + D-Glyceraldehyde 3-phosphate. D-Fructose 6-phosphate + D-Glyceraldehyde 3-phosphate <=> D-Erythrose 4-phosphate + D-Xylulose 5-phosphate (R01067, EC 2.2.1.1). Catalysed by transketolase: tkt.
9) D-Fructose 6-phosphate <=> alpha-D-Glucose 6-phosphate. alpha-D-Glucose 6-phosphate <=> D-Fructose 6-phosphate (R13199, EC 5.3.1.9). Catalysed by glucose-6-phosphate isomerase: pgi (WM42_0567).
10) alpha-D-Glucose 6-phosphate <=> beta-D-Glucose 6-phosphate (R02739, EC 5.3.1.9). Catalysed by glucose-6-phosphate isomerase: pgi.

Phosphate acetyltransferase-acetate kinase pathway, acetyl-CoA => acetate (module M00579, complete in this genome):
1) Acetyl-CoA <=> Acetyl phosphate. Acetyl-CoA + Orthophosphate <=> CoA + Acetyl phosphate (R00230, EC 2.3.1.8). Catalysed by phosphate acetyltransferase: pta (WM42_1710).
2) Acetyl phosphate <=> Acetate. ATP + Acetate <=> ADP + Acetyl phosphate (R00315, EC 2.7.2.1). Catalysed by acetate kinase: ackA (WM42_1711).

Reductive pentose phosphate cycle (Calvin cycle) (module M00165, partly present):
1) CO2 + D-Ribulose 1,5-bisphosphate <=> 3-Phospho-D-glycerate. Reaction R00024. No gene is listed for this step.
2) 3-Phospho-D-glycerate <=> 3-Phospho-D-glyceroyl phosphate. ATP + 3-Phospho-D-glycerate <=> ADP + 3-Phospho-D-glyceroyl phosphate (R01512, EC 2.7.2.3). Catalysed by phosphoglycerate kinase: pgk (WM42_0151).
3) 3-Phospho-D-glyceroyl phosphate <=> D-Glyceraldehyde 3-phosphate. D-Glyceraldehyde 3-phosphate + Orthophosphate + NAD+ <=> 3-Phospho-D-glyceroyl phosphate + NADH + H+ (R01061, EC 1.2.1.12). Catalysed by glyceraldehyde 3-phosphate dehydrogenase (phosphorylating): gap (WM42_0152), WM42_0486.
4) D-Glyceraldehyde 3-phosphate <=> Glycerone phosphate (R01015, EC 5.3.1.1). Catalysed by triosephosphate isomerase (TIM): tpiA (WM42_0150).
5) D-Glyceraldehyde 3-phosphate + Glycerone phosphate <=> D-Fructose 1,6-bisphosphate. D-Fructose 1,6-bisphosphate <=> Glycerone phosphate + D-Glyceraldehyde 3-phosphate (R01068, EC 4.1.2.13). Catalysed by fructose-bisphosphate aldolase, class II: fbaA (WM42_1701).
6) D-Fructose 1,6-bisphosphate <=> D-Fructose 6-phosphate. D-Fructose 1,6-bisphosphate + H2O <=> D-Fructose 6-phosphate + Orthophosphate (R00762, EC 3.1.3.11). Catalysed by fructose-1,6-bisphosphatase II: glpX (WM42_0437).
7) D-Fructose 6-phosphate + D-Glyceraldehyde 3-phosphate <=> D-Erythrose 4-phosphate + D-Xylulose 5-phosphate. Reaction R01067 (tkt), as in step 8 of module M00004.
8) D-Erythrose 4-phosphate + Glycerone phosphate <=> Sedoheptulose 1,7-bisphosphate. Sedoheptulose 1,7-bisphosphate <=> Glycerone phosphate + D-Erythrose 4-phosphate (R01829, EC 4.1.2.13). Catalysed by fructose-bisphosphate aldolase, class II: fbaA.
9) From the product of step 7: D-Erythrose 4-phosphate + D-Fructose 6-phosphate <=> Sedoheptulose 7-phosphate + D-Glyceraldehyde 3-phosphate. Reaction R08575 (tal), as in step 7 of module M00004.
10) From the product of step 8: Sedoheptulose 1,7-bisphosphate <=> Sedoheptulose 7-phosphate. Reaction R01845. No gene is listed for this step.
11) Sedoheptulose 7-phosphate + D-Glyceraldehyde 3-phosphate <=> D-Ribose 5-phosphate + D-Xylulose 5-phosphate. Reaction R01641 (tkt), as in step 6 of module M00004.
12) D-Ribose 5-phosphate <=> D-Ribulose 5-phosphate. Reaction R01056 (rpiB), as in step 5 of module M00004.
13) From the product of step 11: D-Xylulose 5-phosphate <=> D-Ribulose 5-phosphate. Reaction R01529 (rpe), as in step 4 of module M00004.
14) D-Ribulose 5-phosphate <=> D-Ribulose 1,5-bisphosphate. Reaction R01523. No gene is listed for this step.

Phenylacetate degradation, phenylaxetate => acetyl-CoA/succinyl-CoA (module M00878, partly present):
1) Phenylacetic acid <=> Phenylacetyl-CoA. ATP + Phenylacetic acid + CoA <=> AMP + Diphosphate + Phenylacetyl-CoA (R02539, EC 6.2.1.30). Catalysed by phenylacetate-CoA ligase: paaK (WM42_1546).
2) Phenylacetyl-CoA <=> 2-(1,2-Epoxy-1,2-dihydrophenyl)acetyl-CoA. Phenylacetyl-CoA + Oxygen + NADPH + H+ <=> 2-(1,2-Epoxy-1,2-dihydrophenyl)acetyl-CoA + H2O + NADP+ (R09838, EC 1.14.13.149). Catalysed by ring-1,2-phenylacetyl-CoA epoxidase subunit PaaA: WM42_1543; ring-1,2-phenylacetyl-CoA epoxidase subunit PaaB: WM42_1542; ring-1,2-phenylacetyl-CoA epoxidase subunit PaaC: WM42_1541; ring-1,2-phenylacetyl-CoA epoxidase subunit PaaD: paaJ (WM42_1540); ring-1,2-phenylacetyl-CoA epoxidase subunit PaaE: WM42_1539.
3) 2-(1,2-Epoxy-1,2-dihydrophenyl)acetyl-CoA <=> 2-Oxepin-2(3H)-ylideneacetyl-CoA. Reaction R09837. No gene is listed for this step.
4) 2-Oxepin-2(3H)-ylideneacetyl-CoA <=> 3-Oxo-5,6-dehydrosuberyl-CoA semialdehyde. 2-Oxepin-2(3H)-ylideneacetyl-CoA + H2O <=> 3-Oxo-5,6-dehydrosuberyl-CoA semialdehyde (R09836, EC 3.3.2.12). Catalysed by oxepin-CoA hydrolase / 3-oxo-5,6-dehydrosuberyl-CoA semialdehyde dehydrogenase: paaN (WM42_1532).
5) 3-Oxo-5,6-dehydrosuberyl-CoA semialdehyde <=> 3-Oxo-5,6-dehydrosuberyl-CoA. 3-Oxo-5,6-dehydrosuberyl-CoA semialdehyde + NADP+ + H2O <=> 3-Oxo-5,6-dehydrosuberyl-CoA + NADPH + H+ (R09820, EC 1.2.1.91). Catalysed by oxepin-CoA hydrolase / 3-oxo-5,6-dehydrosuberyl-CoA semialdehyde dehydrogenase: paaN.
6) 3-Oxo-5,6-dehydrosuberyl-CoA <=> 5-Carboxy-2-pentenoyl-CoA. Reaction R09839. No gene is listed for this step.
7) 5-Carboxy-2-pentenoyl-CoA <=> (3S)-3-Hydroxyadipyl-CoA. Reaction R06942. No gene is listed for this step.
8) (3S)-3-Hydroxyadipyl-CoA <=> 3-Oxoadipyl-CoA. (3S)-3-Hydroxyadipyl-CoA + NAD+ <=> 3-Oxoadipyl-CoA + NADH + H+ (R06941, EC 1.1.1.157). Catalysed by 3-hydroxybutyryl-CoA dehydrogenase: WM42_1535.
9) 3-Oxoadipyl-CoA <=> Succinyl-CoA. Reaction R00829. No gene is listed for this step.

Methylcitrate cycle (module M00982, partly present):
1) Oxaloacetate + Propanoyl-CoA <=> 2-Methylcitrate. Reaction R00931. No gene is listed for this step.
2) 2-Methylcitrate <=> 2-Methyl-trans-aconitate. Reaction R11263. No gene is listed for this step.
3) 2-Methyl-trans-aconitate <=> (Z)-But-2-ene-1,2,3-tricarboxylate. Reaction R11264. No gene is listed for this step.
4) (Z)-But-2-ene-1,2,3-tricarboxylate <=> (2S,3R)-3-Hydroxybutane-1,2,3-tricarboxylate. (2S,3R)-3-Hydroxybutane-1,2,3-tricarboxylate <=> (Z)-But-2-ene-1,2,3-tricarboxylate + H2O (R04425, EC 4.2.1.99). Catalysed by aconitate hydratase A / 2-methylisocitrate dehydratase: acnA (WM42_0120).
5) (2S,3R)-3-Hydroxybutane-1,2,3-tricarboxylate <=> Succinate. Reaction R00409. No gene is listed for this step.
6) Succinate <=> Fumarate. Quinone + Succinate <=> Hydroquinone + Fumarate (R02164, EC 1.3.5.1). Catalysed by succinate dehydrogenase flavoprotein subunit: sdhA (WM42_1103); succinate dehydrogenase iron-sulfur subunit: WM42_1102; succinate dehydrogenase cytochrome b subunit: sdhC (WM42_1104).
7) Fumarate <=> (S)-Malate. (S)-Malate <=> Fumarate + H2O (R01082, EC 4.2.1.2). Catalysed by fumarate hydratase, class II: fumC (WM42_0438).
8) (S)-Malate <=> Oxaloacetate. (S)-Malate + NAD+ <=> Oxaloacetate + NADH + H+ (R00342, EC 1.1.1.37). Catalysed by malate dehydrogenase: mdh (WM42_2063). Alternatively: (S)-Malate + Quinone <=> Oxaloacetate + Hydroquinone (R00361, EC 1.1.5.4). Catalysed by malate dehydrogenase (quinone): mqo (WM42_2409).

Denitrification, nitrate => nitrogen (module M00529, partly present):
1) Nitrate <=> Nitrite. Nitrite + Acceptor + H2O <=> Nitrate + Reduced acceptor (R00798, EC 1.7.99.-). Catalysed by nitrate reductase / nitrite oxidoreductase, alpha subunit: WM42_0300; nitrate reductase / nitrite oxidoreductase, beta subunit: narH (WM42_0301); nitrate reductase gamma subunit: narI (WM42_0303).
2) Nitrite <=> Nitric oxide. Nitric oxide + H2O + Ferricytochrome c <=> Nitrite + Ferrocytochrome c + H+ (R00783, EC 1.7.2.1). Catalysed by nitrite reductase (NO-forming): WM42_0304. Alternatively: Nitric oxide + H2O + Oxidized azurin <=> Nitrite + Reduced azurin + H+ (R00785, EC 1.7.2.1). Catalysed by nitrite reductase (NO-forming): WM42_0304.
3) Nitric oxide <=> Nitrous oxide. 2 Nitric oxide + 2 Ferrocytochrome c + 2 H+ <=> Nitrous oxide + 2 Ferricytochrome c + H2O (R00294, EC 1.7.2.5). Catalysed by nitric oxide reductase subunit B: WM42_0850.
4) Nitrous oxide <=> Nitrogen. Reaction R02804. No gene is listed for this step.

Assimilatory sulfate reduction, sulfate => H2S (module M00176, partly present):
1) Sulfate <=> Adenylyl sulfate. ATP + Sulfate <=> Diphosphate + Adenylyl sulfate (R00529, EC 2.7.7.4). Catalysed by sulfate adenylyltransferase subunit 1: cysN (WM42_1681); sulfate adenylyltransferase subunit 2: cysD (WM42_1680).
2) Adenylyl sulfate <=> 3'-Phosphoadenylyl sulfate. Reaction R00509. No gene is listed for this step.
3) 3'-Phosphoadenylyl sulfate <=> Sulfite. Thioredoxin + 3'-Phosphoadenylyl sulfate <=> Thioredoxin disulfide + Sulfite + Adenosine 3',5'-bisphosphate (R02021, EC 1.8.4.8). Catalysed by phosphoadenosine phosphosulfate reductase: cysH (WM42_1679).
4) Sulfite <=> Hydrogen sulfide. Hydrogen sulfide + 6 Oxidized ferredoxin + 3 H2O <=> Sulfite + 6 Reduced ferredoxin + 6 H+ (R00859, EC 1.8.7.1). Catalysed by sulfite reductase (ferredoxin): WM42_0706.

Homoprotocatechuate degradation, homoprotocatechuate => 2-oxohept-3-enedioate (module M00533, partly present):
1) 3,4-Dihydroxyphenylacetate <=> 2-Hydroxy-5-carboxymethylmuconate semialdehyde. Reaction R03303. No gene is listed for this step.
2) 2-Hydroxy-5-carboxymethylmuconate semialdehyde <=> 5-Carboxymethyl-2-hydroxymuconate. 2-Hydroxy-5-carboxymethylmuconate semialdehyde + NAD+ + H2O <=> 5-Carboxymethyl-2-hydroxymuconate + NADH + H+ (R04418, EC 1.2.1.60). Catalysed by 5-carboxymethyl-2-hydroxymuconic-semialdehyde dehydrogenase: hpaE (WM42_1479).
3) 5-Carboxymethyl-2-hydroxymuconate <=> 5-Carboxy-2-oxohept-3-enedioate. Reaction R04379. No gene is listed for this step.
4) 5-Carboxy-2-oxohept-3-enedioate <=> 2-Hydroxyhepta-2,4-dienedioate. 5-Carboxy-2-oxohept-3-enedioate <=> 2-Hydroxyhepta-2,4-dienedioate + CO2 (R04380, EC 4.1.1.68). Catalysed by 5-oxopent-3-ene-1,2,5-tricarboxylate decarboxylase / 2-hydroxyhepta-2,4-diene-1,7-dioate isomerase: WM42_1477.
5) 2-Hydroxyhepta-2,4-dienedioate <=> 2-Oxohept-3-enedioate. 2-Oxohept-3-enedioate <=> 2-Hydroxyhepta-2,4-dienedioate (R04134, EC 5.3.3.-). Catalysed by 5-oxopent-3-ene-1,2,5-tricarboxylate decarboxylase / 2-hydroxyhepta-2,4-diene-1,7-dioate isomerase: WM42_1477.

Further reactions:
  Acetyl-CoA <=> Malonyl-CoA. ATP + Acetyl-CoA + HCO3- <=> ADP + Orthophosphate + Malonyl-CoA (R00742, EC 6.4.1.2). Catalysed by acetyl-CoA/propionyl-CoA/long-chain acyl-CoA carboxylase, biotin carboxylase, biotin carboxyl carrier protein: WM42_0765, WM42_0810.
  Propenoyl-CoA <=> Propanoyl-CoA. Propanoyl-CoA + NADP+ <=> Propenoyl-CoA + NADPH + H+ (R00919, EC 1.3.1.-). Catalysed by acrylyl-CoA reductase (NADPH): WM42_1549.
  Propanoyl-CoA <=> (S)-Methylmalonyl-CoA. ATP + Propanoyl-CoA + HCO3- <=> ADP + Orthophosphate + (S)-Methylmalonyl-CoA (R01859, EC 6.4.1.3). Catalysed by acetyl-CoA/propionyl-CoA/long-chain acyl-CoA carboxylase, biotin carboxylase, biotin carboxyl carrier protein: WM42_0765, WM42_0810; propionyl-CoA/long-chain acyl-CoA carboxylase carboxyl transferase subunit: WM42_0801, WM42_0803; acyl-CoA carboxylase epsilon subunit: WM42_0804.
  (S)-3-Hydroxybutanoyl-CoA <=> Acetoacetyl-CoA. (S)-3-Hydroxybutanoyl-CoA + NAD+ <=> Acetoacetyl-CoA + NADH + H+ (R01975, EC 1.1.1.35). Catalysed by 3-hydroxyacyl-CoA dehydrogenase: WM42_0770.
  Acetoacetyl-CoA <=> Acetyl-CoA. 2 Acetyl-CoA <=> CoA + Acetoacetyl-CoA (R00238, EC 2.3.1.9). Catalysed by acetyl-CoA C-acetyltransferase: WM42_0769, WM42_1847.
  Pyruvate <=> Oxaloacetate. ATP + Pyruvate + HCO3- <=> ADP + Orthophosphate + Oxaloacetate (R00344, EC 6.4.1.1). Catalysed by pyruvate carboxylase: pyc (WM42_0812).
  2-Oxoglutarate <=> Isocitrate. Isocitrate + NADP+ <=> 2-Oxoglutarate + CO2 + NADPH + H+ (R00267, EC 1.1.1.42). Catalysed by isocitrate dehydrogenase: WM42_0841.
  Isocitrate <=> cis-Aconitate. Isocitrate <=> cis-Aconitate + H2O (R01900, EC 4.2.1.3). Catalysed by aconitate hydratase: acnA.
  cis-Aconitate <=> Citrate. Citrate <=> cis-Aconitate + H2O (R01325, EC 4.2.1.3). Catalysed by aconitate hydratase: acnA.
  Oxaloacetate + Acetyl-CoA <=> Citrate. Citrate + CoA <=> Acetyl-CoA + H2O + Oxaloacetate (R00351, EC 2.3.3.1). Catalysed by citrate synthase: gltA (WM42_0595).
  Isocitrate <=> Oxalosuccinate. Isocitrate + NADP+ <=> Oxalosuccinate + NADPH + H+ (R01899, EC 1.1.1.42). Catalysed by isocitrate dehydrogenase: WM42_0841.
  Oxalosuccinate <=> 2-Oxoglutarate. Oxalosuccinate <=> 2-Oxoglutarate + CO2 (R00268, EC 1.1.1.42). Catalysed by isocitrate dehydrogenase: WM42_0841.
  2-Oxoglutarate <=> L-Glutamate. L-Glutamate + NADP+ + H2O <=> 2-Oxoglutarate + Ammonia + NADPH + H+ (R00248, EC 1.4.1.4). Catalysed by glutamate dehydrogenase (NADP+): WM42_2343.
  5-Aminopentanoate <=> 5-Oxopentanoate. 5-Aminopentanoate + 2-Oxoglutarate <=> 5-Oxopentanoate + L-Glutamate (R02274, EC 2.6.1.48). Catalysed by 4-aminobutyrate aminotransferase / (S)-3-amino-2-methylpropionate transaminase / 5-aminovalerate transaminase: gabT (WM42_0732).
  5-Oxopentanoate <=> Glutarate. 5-Oxopentanoate + NAD+ + H2O <=> Glutarate + NADH + H+ (R02401, EC 1.2.1.20). Catalysed by succinate-semialdehyde dehydrogenase / glutarate-semialdehyde dehydrogenase: WM42_0425, WM42_0725, WM42_0731, WM42_1238, WM42_1483.
  Glutaryl-CoA <=> Crotonoyl-CoA. Glutaryl-CoA + Electron-transferring flavoprotein <=> Crotonoyl-CoA + Reduced electron-transferring flavoprotein + CO2 (R02488, EC 1.3.8.6). Catalysed by glutaryl-CoA dehydrogenase: WM42_0772.
  Glycine <=> L-Serine. 5,10-Methylenetetrahydrofolate + Glycine + H2O <=> Tetrahydrofolate + L-Serine (R00945, EC 2.1.2.1). Catalysed by glycine hydroxymethyltransferase: glyA1 (WM42_0448).
  D-Glycerate <=> 2-Phospho-D-glycerate. D-Glycerate + ATP <=> 2-Phospho-D-glycerate + ADP (R08572, EC 2.7.1.165). Catalysed by glycerate 2-kinase: WM42_2342.
  2-Phospho-D-glycerate <=> Phosphoenolpyruvate. 2-Phospho-D-glycerate <=> Phosphoenolpyruvate + H2O (R00658, EC 4.2.1.11). Catalysed by enolase 1/2/3: eno (WM42_0466).
  Formate + Tetrahydrofolate <=> 10-Formyltetrahydrofolate. Tetrahydrofolate + Formate + ATP <=> ADP + Orthophosphate + 10-Formyltetrahydrofolate (R00943, EC 6.3.4.3). Catalysed by formate--tetrahydrofolate ligase: fhs (WM42_0098).
  10-Formyltetrahydrofolate <=> 5,10-Methenyltetrahydrofolate. 5,10-Methenyltetrahydrofolate + H2O <=> 10-Formyltetrahydrofolate + H+ (R01655, EC 3.5.4.9). Catalysed by methylenetetrahydrofolate dehydrogenase (NADP+) / methenyltetrahydrofolate cyclohydrolase: folD (WM42_0855).
  5,10-Methenyltetrahydrofolate <=> 5,10-Methylenetetrahydrofolate. 5,10-Methylenetetrahydrofolate + NADP+ <=> 5,10-Methenyltetrahydrofolate + NADPH (R01220, EC 1.5.1.5). Catalysed by methylenetetrahydrofolate dehydrogenase (NADP+) / methenyltetrahydrofolate cyclohydrolase: folD.
  5,10-Methylenetetrahydrofolate <=> 5-Methyltetrahydrofolate. 5-Methyltetrahydrofolate + NAD+ <=> 5,10-Methylenetetrahydrofolate + NADH + H+ (R07168, EC 1.5.1.54). Catalysed by methylenetetrahydrofolate reductase (NADH): WM42_1414.
  (2R)-3-Sulfolactate <=> 3-Sulfopyruvate. (2R)-3-Sulfolactate + NAD+ <=> 3-Sulfopyruvate + NADH + H+ (R07136, EC 1.1.1.37). Catalysed by malate dehydrogenase: mdh.
  L-Aspartate <=> 4-Phospho-L-aspartate. ATP + L-Aspartate <=> ADP + 4-Phospho-L-aspartate (R00480, EC 2.7.2.4). Catalysed by aspartate kinase: WM42_1181.
  4-Phospho-L-aspartate <=> L-Aspartate 4-semialdehyde. L-Aspartate 4-semialdehyde + Orthophosphate + NADP+ <=> 4-Phospho-L-aspartate + NADPH + H+ (R02291, EC 1.2.1.11). Catalysed by aspartate-semialdehyde dehydrogenase: asd (WM42_1180).
  Ascorbate <=> L-Ascorbate 6-phosphate. Protein N(pi)-phospho-L-histidine + Ascorbate <=> Protein histidine + L-Ascorbate 6-phosphate (R07671, EC 2.7.1.194). Catalysed by ascorbate PTS system EIIA or EIIAB component: WM42_0749; ascorbate PTS system EIIC component: WM42_0748.
  D-Fructose 6-phosphate <=> D-Fructose 1,6-bisphosphate. ATP + D-Fructose 6-phosphate <=> ADP + D-Fructose 1,6-bisphosphate (R00756, EC 2.7.1.11). Catalysed by ATP-dependent phosphofructokinase / diphosphate-dependent phosphofructokinase: pfkA (WM42_0243).
  Nitrate <=> Nitrite. Nitrate + Hydroquinone <=> Nitrite + Quinone + H2O (R09497, EC 1.7.5.1). Catalysed by nitrate reductase / nitrite oxidoreductase, alpha subunit: WM42_0300; nitrate reductase / nitrite oxidoreductase, beta subunit: narH; nitrate reductase gamma subunit: narI.
  Succinate <=> Succinyl-CoA. Succinyl-CoA + Acetate <=> Acetyl-CoA + Succinate (R10343, EC 2.8.3.18). Catalysed by succinyl-CoA:acetate CoA-transferase: WM42_1869.
  Pyruvate <=> Phosphoenolpyruvate. ATP + Pyruvate <=> ADP + Phosphoenolpyruvate (R00200, EC 2.7.1.40). Catalysed by pyruvate kinase: pyk (WM42_2337).
  Pyruvate <=> Acetyl-CoA. Pyruvate + CoA + NAD+ <=> Acetyl-CoA + CO2 + NADH + H+ (R00209, EC 1.2.1.104). Catalysed by pyruvate dehydrogenase E1 component: aceE (WM42_2207); dihydrolipoyl dehydrogenase: WM42_1106; pyruvate dehydrogenase E2 component (dihydrolipoyllysine-residue acetyltransferase): sucB (WM42_2240).
  Pyruvate <=> Acetyl-CoA. Acetyl-CoA + Formate <=> CoA + Pyruvate (R00212, EC 2.3.1.54). Catalysed by formate C-acetyltransferase: pflB (WM42_1925).
  Pyruvate + Succinate semialdehyde <=> 2,4-Dihydroxyhept-2-enedioate. Succinate semialdehyde + Pyruvate <=> 2,4-Dihydroxyhept-2-enedioate (R01647, EC 4.1.2.52). Catalysed by 4-hydroxy-2-oxoheptanedioate aldolase: WM42_1482.
  Succinate semialdehyde <=> Succinate. Succinate semialdehyde + NAD+ + H2O <=> Succinate + NADH + H+ (R00713, EC 1.2.1.16). Catalysed by succinate-semialdehyde dehydrogenase / glutarate-semialdehyde dehydrogenase: WM42_0425, WM42_0725, WM42_0731, WM42_1238, WM42_1483.
  Succinate semialdehyde <=> Succinate. Succinate semialdehyde + NADP+ + H2O <=> Succinate + NADPH + H+ (R00714, EC 1.2.1.16, 1.2.1.79). Catalysed by succinate-semialdehyde dehydrogenase / glutarate-semialdehyde dehydrogenase: WM42_0425, WM42_0725, WM42_0731, WM42_1238, WM42_1483.
  (S)-3-Hydroxybutanoyl-CoA <=> Acetoacetyl-CoA. (S)-3-Hydroxybutanoyl-CoA + NADP+ <=> Acetoacetyl-CoA + NADPH + H+ (R01976, EC 1.1.1.157). Catalysed by 3-hydroxybutyryl-CoA dehydrogenase: WM42_1535.
  Oxaloacetate <=> Phosphoenolpyruvate. GTP + Oxaloacetate <=> GDP + Phosphoenolpyruvate + CO2 (R00431, EC 4.1.1.32). Catalysed by phosphoenolpyruvate carboxykinase (GTP): pckG (WM42_1652).
  Oxaloacetate <=> Phosphoenolpyruvate. ITP + Oxaloacetate <=> IDP + Phosphoenolpyruvate + CO2 (R00726, EC 4.1.1.32). Catalysed by phosphoenolpyruvate carboxykinase (GTP): pckG.
  2-Oxoglutarate <=> Succinyl-CoA. 2-Oxoglutarate + CoA + NAD+ <=> Succinyl-CoA + CO2 + NADH + H+ (R08549, EC 1.2.1.105). Catalysed by dihydrolipoyl dehydrogenase: WM42_1106; multifunctional 2-oxoglutarate metabolism enzyme: sucA (WM42_0365).
  4-Aminobutanoate <=> Succinate semialdehyde. 4-Aminobutanoate + 2-Oxoglutarate <=> Succinate semialdehyde + L-Glutamate (R01648, EC 2.6.1.19). Catalysed by 4-aminobutyrate aminotransferase / (S)-3-amino-2-methylpropionate transaminase / 5-aminovalerate transaminase: gabT.
  L-Glutamate <=> L-Glutamyl-tRNA(Glu). tRNA(Glu) + L-Glutamate + ATP <=> L-Glutamyl-tRNA(Glu) + Diphosphate + AMP (R05578, EC 6.1.1.17). Catalysed by glutamyl-tRNA synthetase: gltX (WM42_0211), WM42_1205.
  L-Glutamyl-tRNA(Glu) <=> (S)-4-Amino-5-oxopentanoate. L-Glutamyl-tRNA(Glu) + NADPH + H+ <=> (S)-4-Amino-5-oxopentanoate + tRNA(Glu) + NADP+ (R04109, EC 1.2.1.70). Catalysed by glutamyl-tRNA reductase: hemA (WM42_1058).
  (S)-4-Amino-5-oxopentanoate <=> 5-Aminolevulinate. 5-Aminolevulinate <=> (S)-4-Amino-5-oxopentanoate (R02272, EC 5.4.3.8). Catalysed by glutamate-1-semialdehyde 2,1-aminomutase: hemL (WM42_1038).
  5-Aminolevulinate <=> Porphobilinogen. 2 5-Aminolevulinate <=> Porphobilinogen + 2 H2O (R00036, EC 4.2.1.24). Catalysed by porphobilinogen synthase: WM42_1055.
  Porphobilinogen <=> Hydroxymethylbilane. 4 Porphobilinogen + H2O <=> Hydroxymethylbilane + 4 Ammonia (R00084, EC 2.5.1.61). Catalysed by hydroxymethylbilane synthase: hemC (WM42_1057).
  Hydroxymethylbilane <=> Uroporphyrinogen III. Hydroxymethylbilane <=> Uroporphyrinogen III + H2O (R03165, EC 4.2.1.75). Catalysed by uroporphyrinogen III methyltransferase / synthase: WM42_1056.
  Uroporphyrinogen III <=> Precorrin 2. 2 S-Adenosyl-L-methionine + Uroporphyrinogen III <=> 2 S-Adenosyl-L-homocysteine + Precorrin 2 (R03194, EC 2.1.1.107). Catalysed by uroporphyrin-III C-methyltransferase: cobA (WM42_0702); uroporphyrinogen III methyltransferase / synthase: WM42_1056.
  3-Phospho-D-glycerate <=> 3-Phosphonooxypyruvate. 3-Phospho-D-glycerate + NAD+ <=> 3-Phosphonooxypyruvate + NADH + H+ (R01513, EC 1.1.1.95). Catalysed by D-3-phosphoglycerate dehydrogenase / 2-oxoglutarate reductase: serA (WM42_0223).
  D-Fructose 6-phosphate <=> D-Fructose 1,6-bisphosphate. Diphosphate + D-Fructose 6-phosphate <=> Orthophosphate + D-Fructose 1,6-bisphosphate (R00764, EC 2.7.1.90). Catalysed by ATP-dependent phosphofructokinase / diphosphate-dependent phosphofructokinase: pfkA.
  D-Ribose 5-phosphate <=> 5-Phospho-alpha-D-ribose 1-diphosphate. ATP + D-Ribose 5-phosphate <=> AMP + 5-Phospho-alpha-D-ribose 1-diphosphate (R01049, EC 2.7.6.1). Catalysed by ribose-phosphate pyrophosphokinase: prs (WM42_0477).
  L-Serine <=> O-Acetyl-L-serine. L-Serine + Acetyl-CoA <=> O-Acetyl-L-serine + CoA (R00586, EC 2.3.1.30). Catalysed by serine O-acetyltransferase: cysE (WM42_1880).
  Hydrogen sulfide + O-Acetyl-L-serine <=> Acetate + L-Cysteine. O-Acetyl-L-serine + Hydrogen sulfide <=> L-Cysteine + Acetate (R00897, EC 2.5.1.47). Catalysed by cysteine synthase: cysK (WM42_1881).
  L-Serine <=> 5,10-Methylenetetrahydromethanopterin. L-Serine + 5,6,7,8-Tetrahydromethanopterin <=> 5,10-Methylenetetrahydromethanopterin + Glycine + H2O (R09099, EC 2.1.2.1). Catalysed by glycine hydroxymethyltransferase: glyA1.
  2-Phospho-D-glycerate <=> 3-Phospho-D-glycerate (R01518, EC 5.4.2.11). Catalysed by 2,3-bisphosphoglycerate-dependent phosphoglycerate mutase: gpmA (WM42_1069).
  alpha-D-Glucose 6-phosphate <=> beta-D-Fructose 6-phosphate (R02740, EC 5.3.1.9). Catalysed by glucose-6-phosphate isomerase: pgi.
  3-Fumarylpyruvate <=> Fumarate + Pyruvate. 3-Fumarylpyruvate + H2O <=> Fumarate + Pyruvate (R01085, EC 3.7.1.5). Catalysed by acylpyruvate hydrolase: WM42_0483.
  Phenol <=> Catechol. Phenol + Oxygen + NADPH + H+ <=> Catechol + NADP+ + H2O (R00815, EC 1.14.13.7). Catalysed by phenol 2-monooxygenase (NADPH): WM42_1475.
  Formate <=> CO2. Formate + NAD+ <=> H+ + CO2 + NADH (R00519, EC 1.17.1.9). Catalysed by formate dehydrogenase major subunit: WM42_0411, WM42_0412; formate dehydrogenase iron-sulfur subunit: WM42_0410.
  3-Cresol <=> 2,3-Dihydroxytoluene. 3-Cresol + Oxygen + NADPH + H+ <=> 2,3-Dihydroxytoluene + NADP+ + H2O (R03566, EC 1.14.13.7). Catalysed by phenol 2-monooxygenase (NADPH): WM42_1475.
  D-Gluconic acid <=> 6-Phospho-D-gluconate. ATP + D-Gluconic acid <=> ADP + 6-Phospho-D-gluconate (R01737, EC 2.7.1.12). Catalysed by gluconokinase: WM42_0755.
  L-Aspartate 4-semialdehyde <=> (2S,4S)-4-Hydroxy-2,3,4,5-tetrahydrodipicolinate. L-Aspartate 4-semialdehyde + Pyruvate <=> (2S,4S)-4-Hydroxy-2,3,4,5-tetrahydrodipicolinate + H2O (R10147, EC 4.3.3.7). Catalysed by 4-hydroxy-tetrahydrodipicolinate synthase: dapA (WM42_2437).
  2-Oxohept-3-enedioate <=> 2,4-Dihydroxyhept-2-enedioate. 2-Oxohept-3-enedioate + H2O <=> 2,4-Dihydroxyhept-2-enedioate (R04132, EC 4.2.1.-). Catalysed by 2-oxo-hept-3-ene-1,7-dioate hydratase: hpaH (WM42_1481).
  3-Hydroxypimeloyl-CoA <=> 3-Oxopimeloyl-CoA. 3-Hydroxypimeloyl-CoA + NAD+ <=> 3-Oxopimeloyl-CoA + NADH + H+ (R05305, EC 1.1.1.35). Catalysed by 3-hydroxyacyl-CoA dehydrogenase: WM42_0770.
  Ammonia <=> L-Glutamine. ATP + L-Glutamate + Ammonia <=> ADP + Orthophosphate + L-Glutamine (R00253, EC 6.3.1.2). Catalysed by glutamine synthetase: WM42_2220, WM42_2232.
  Acrylic acid <=> Acrylamide. Acrylic acid + Ammonia <=> Acrylamide + H2O (R05551, EC 3.5.1.4). Catalysed by amidase: WM42_1617.
  3'-Phosphoadenylyl sulfate <=> Adenylyl sulfate. 3'-Phosphoadenylyl sulfate + H2O <=> Adenylyl sulfate + Orthophosphate (R00508, EC 3.1.3.7). Catalysed by 3'(2'), 5'-bisphosphate nucleotidase: cysQ (WM42_0570); bifunctional oligoribonuclease and PAP phosphatase NrnA: WM42_2422.
  O-Succinyl-L-homoserine + Hydrogen sulfide <=> L-Homocysteine + Succinate (R01288, EC 2.5.1.48). Catalysed by cystathionine gamma-synthase: metB (WM42_1965).
  Thiosulfate <=> Sulfite. Thiosulfate + Cyanide ion <=> Sulfite + Thiocyanate (R01931, EC 2.8.1.1). Catalysed by thiosulfate/3-mercaptopyruvate sulfurtransferase: WM42_0809, WM42_1696.
  Carbamoyl phosphate <=> Ammonia + CO2. ATP + Ammonia + HCO3- <=> ADP + Carbamoyl phosphate + H2O (R00150, EC 2.7.2.2). Catalysed by carbamate kinase: arcC (WM42_2631).
  D-Glucose 1-phosphate <=> UDP-glucose. UTP + D-Glucose 1-phosphate <=> Diphosphate + UDP-glucose (R00289, EC 2.7.7.9). Catalysed by UTP--glucose-1-phosphate uridylyltransferase: WM42_0532.
  UDP-glucose <=> UDP-glucuronate. UDP-glucose + H2O + 2 NAD+ <=> UDP-glucuronate + 2 NADH + 2 H+ (R00286, EC 1.1.1.22). Catalysed by UDPglucose 6-dehydrogenase: WM42_1670.
  O-Phospho-L-serine <=> L-Serine. O-Phospho-L-serine + H2O <=> L-Serine + Orthophosphate (R00582, EC 3.1.3.3). Catalysed by phosphoserine phosphatase: serB (WM42_1908).
  Ethanol <=> Acetaldehyde. Ethanol + NADP+ <=> Acetaldehyde + NADPH + H+ (R00746, EC 1.1.1.2). Catalysed by alcohol dehydrogenase (NADP+): WM42_0240.
  D-Fructose 1-phosphate <=> Glycerone phosphate. D-Fructose 1-phosphate <=> Glycerone phosphate + D-Glyceraldehyde (R02568, EC 4.1.2.13). Catalysed by fructose-bisphosphate aldolase, class II: fbaA.
  alpha-D-Glucose <=> beta-D-Glucose (R01602, EC 5.1.3.3). Catalysed by aldose 1-epimerase: WM42_0782.
  beta-D-Glucose <=> beta-D-Glucose 6-phosphate. ATP + beta-D-Glucose <=> ADP + beta-D-Glucose 6-phosphate (R01600, EC 2.7.1.2). Catalysed by glucokinase: WM42_2258.
  beta-D-Glucose <=> beta-D-Glucose 6-phosphate. Polyphosphate + beta-D-Glucose <=> Polyphosphate + beta-D-Glucose 6-phosphate (R02187, EC 2.7.1.63). Catalysed by polyphosphate glucokinase: WM42_2527.
  alpha-D-Glucose <=> alpha-D-Glucose 6-phosphate. ATP + alpha-D-Glucose <=> ADP + alpha-D-Glucose 6-phosphate (R01786, EC 2.7.1.2). Catalysed by glucokinase: WM42_2258.
  alpha-D-Glucose <=> alpha-D-Glucose 6-phosphate. Polyphosphate + alpha-D-Glucose <=> Polyphosphate + alpha-D-Glucose 6-phosphate (R02189, EC 2.7.1.63). Catalysed by polyphosphate glucokinase: WM42_2527.
  D-Glucose 1-phosphate <=> alpha-D-Glucose 6-phosphate (R00959, EC 5.4.2.2). Catalysed by phosphoglucomutase: pgm (WM42_1894).
  Benzoyl phosphate <=> Benzoate. Benzoyl phosphate + H2O <=> Benzoate + Orthophosphate (R01421, EC 3.6.1.7). Catalysed by acylphosphatase: WM42_2350.
  L-Homoserine <=> O-Phospho-L-homoserine. ATP + L-Homoserine <=> ADP + O-Phospho-L-homoserine (R01771, EC 2.7.1.39). Catalysed by homoserine kinase: thrB (WM42_0311).
  O-Phospho-L-homoserine <=> L-Threonine. O-Phospho-L-homoserine + H2O <=> L-Threonine + Orthophosphate (R01466, EC 4.2.3.1). Catalysed by threonine synthase: thrC (WM42_2227).
  L-Homoserine <=> L-Aspartate 4-semialdehyde. L-Homoserine + NAD+ <=> L-Aspartate 4-semialdehyde + NADH + H+ (R01773, EC 1.1.1.3). Catalysed by homoserine dehydrogenase: hom (WM42_0312).
  L-Homoserine <=> L-Aspartate 4-semialdehyde. L-Homoserine + NADP+ <=> L-Aspartate 4-semialdehyde + NADPH + H+ (R01775, EC 1.1.1.3). Catalysed by homoserine dehydrogenase: hom.
  L-Homoserine <=> O-Succinyl-L-homoserine. Succinyl-CoA + L-Homoserine <=> CoA + O-Succinyl-L-homoserine (R01777, EC 2.3.1.46). Catalysed by homoserine O-acetyltransferase/O-succinyltransferase: metX (WM42_0853).
  (S)-Lactate <=> Pyruvate. (S)-Lactate + NAD+ <=> Pyruvate + NADH + H+ (R00703, EC 1.1.1.27). Catalysed by L-lactate dehydrogenase: WM42_0003, WM42_1612.
  N-Succinyl-LL-2,6-diaminoheptanedioate <=> LL-2,6-Diaminoheptanedioate. N-Succinyl-LL-2,6-diaminoheptanedioate + H2O <=> Succinate + LL-2,6-Diaminoheptanedioate (R02734, EC 3.5.1.18). Catalysed by succinyl-diaminopimelate desuccinylase: dapE (WM42_0381).
  LL-2,6-Diaminoheptanedioate <=> meso-2,6-Diaminoheptanedioate (R02735, EC 5.1.1.7). Catalysed by diaminopimelate epimerase: dapF (WM42_2459).
  meso-2,6-Diaminoheptanedioate <=> L-Lysine. meso-2,6-Diaminoheptanedioate <=> L-Lysine + CO2 (R00451, EC 4.1.1.20). Catalysed by diaminopimelate decarboxylase: lysA (WM42_0313).
  D-Fructose <=> D-Fructose 1-phosphate. Protein N(pi)-phospho-L-histidine + D-Fructose <=> Protein histidine + D-Fructose 1-phosphate (R03232, EC 2.7.1.202). Catalysed by fructose PTS system EIIBC or EIIC component: fruA (WM42_2466).
  D-Allose 6-phosphate <=> D-Allulose 6-phosphate (R09030, EC 5.3.1.6). Catalysed by ribose 5-phosphate isomerase B: rpiB.
  O-Phospho-L-serine <=> 3-Phosphonooxypyruvate. O-Phospho-L-serine + 2-Oxoglutarate <=> 3-Phosphonooxypyruvate + L-Glutamate (R04173, EC 2.6.1.52). Catalysed by phosphoserine aminotransferase: WM42_0596.
  2,3,4,5-Tetrahydrodipicolinate <=> (2S,4S)-4-Hydroxy-2,3,4,5-tetrahydrodipicolinate. 2,3,4,5-Tetrahydrodipicolinate + NAD+ + H2O <=> (2S,4S)-4-Hydroxy-2,3,4,5-tetrahydrodipicolinate + NADH + H+ (R04198, EC 1.17.1.8). Catalysed by 4-hydroxy-tetrahydrodipicolinate reductase: dapB (WM42_2435).
  2,3,4,5-Tetrahydrodipicolinate <=> (2S,4S)-4-Hydroxy-2,3,4,5-tetrahydrodipicolinate. 2,3,4,5-Tetrahydrodipicolinate + NADP+ + H2O <=> (2S,4S)-4-Hydroxy-2,3,4,5-tetrahydrodipicolinate + NADPH + H+ (R04199, EC 1.17.1.8). Catalysed by 4-hydroxy-tetrahydrodipicolinate reductase: dapB.
  2,3,4,5-Tetrahydrodipicolinate <=> N-Succinyl-2-L-amino-6-oxoheptanedioate. Succinyl-CoA + 2,3,4,5-Tetrahydrodipicolinate + H2O <=> CoA + N-Succinyl-2-L-amino-6-oxoheptanedioate (R04365, EC 2.3.1.117). Catalysed by 2,3,4,5-tetrahydropyridine-2,6-dicarboxylate N-succinyltransferase: dapD (WM42_0383).
  N-Succinyl-LL-2,6-diaminoheptanedioate <=> N-Succinyl-2-L-amino-6-oxoheptanedioate. N-Succinyl-LL-2,6-diaminoheptanedioate + 2-Oxoglutarate <=> N-Succinyl-2-L-amino-6-oxoheptanedioate + L-Glutamate (R04475, EC 2.6.1.17). Catalysed by acetylornithine/N-succinyldiaminopimelate aminotransferase: argD (WM42_0002); N-succinyldiaminopimelate aminotransferase: WM42_0610.
  2-Phenylacetamide <=> Phenylacetic acid. 2-Phenylacetamide + H2O <=> Phenylacetic acid + Ammonia (R02540, EC 3.5.1.4). Catalysed by amidase: WM42_1617.
  Benzamide <=> Benzoate. Benzamide + H2O <=> Benzoate + Ammonia (R05590, EC 3.5.1.4). Catalysed by amidase: WM42_1617.
  Methanesulfonic acid <=> Sulfite. Methanesulfonic acid + Reduced FMN + Oxygen <=> FMN + Sulfite + H2O + Formaldehyde (R10206, EC 1.14.14.34, 1.14.14.5). Catalysed by FMN reductase: WM42_2584.

Modules complete in this genome:
  Pentose phosphate pathway (Pentose phosphate cycle) (M00004)
  Pentose phosphate pathway, oxidative phase, glucose-6P => ribulose-5P (M00006)
  Pentose phosphate pathway, non-oxidative phase, fructose-6P => ribose-5P (M00007)
  Phosphate acetyltransferase-acetate kinase pathway, acetyl-CoA => acetate (M00579)
